Model Exported from COBRA Toolbox (emilpaulitz/PCM): MetaCyc:3,8-divinyl-chlorophyllide a biosynthesis I (aerobic, light-dependent)
Organism: an organism or community that the file does not name
6 reactions and 6 genes.

reaction | equation | compartment | EC | gene rule | PMID
magnesium-protoporphyrin IX monomethyl ester (oxidative) cyclase | NADPH + O2, oxygen + H+, proton + 13(1)-Hydroxy-magnesium-protoporphyrin IX 13-monomethyl ester + 1.24699 prot_G00676 → 2 H2O, water + NADP+ + 13(1)-Oxo-magnesium-protoporphyrin IX 13-monomethyl ester | chloroplast | 1.14.13.81 | ATSah_0_3G52030 | -
uroporphyrinogen III decarboxylase d0 | 4 H+, proton + Uroporphyrinogen_III + 31.9444 prot_G00591 → Coproporphyrinogen_III + 4 CO2, carbon dioxide | chloroplast | 4.1.1.37 | ATSah_0_2G40640 | -
coproporphyrinogen III oxidase d0 | O2, oxygen + 2 H+, proton + Coproporphyrinogen_III + 0.639149 prot_G00157 → 2 H2O, water + Protoporphyrinogen_IX + 2 CO2, carbon dioxide | chloroplast | 1.3.3.3 | ATSah_0_1G12380 | -
protoporphyrinogen-IX:oxygen oxidoreductase | 3 O2, oxygen + Protoporphyrinogen_IX + 2.22218 prot_G00992 → 3 Hydrogen peroxide + Protoporphyrin | chloroplast | 1.3.3.4 | ATSah_0_4G12560 | -
coproporphyrinogen III oxidase d0 | O2, oxygen + 2 H+, proton + Coproporphyrinogen_III + 0.593437 prot_G01141 → 2 H2O, water + Protoporphyrinogen_IX + 2 CO2, carbon dioxide | chloroplast | 1.3.3.3 | ATSah_0_4G14150 | -
uroporphyrinogen III decarboxylase d0 | 4 H+, proton + Uroporphyrinogen_III + 33.8941 prot_G00720 → Coproporphyrinogen_III + 4 CO2, carbon dioxide | chloroplast | 4.1.1.37 | ATSah_0_3G24020 | -

Genes: ATSah_0_1G12380, ATSah_0_4G14150, ATSah_0_3G52030, ATSah_0_4G12560, ATSah_0_2G40640, ATSah_0_3G24020